Citric acid cycle in Escherichia coli O104 H4 str Ec11 5603
Subsystem of AGORA2 Escherichia coli O104 H4 str Ec11 5603, a genome-scale metabolic model of Escherichia coli O104 H4 str Ec11 5603, version 2.01. It holds 26 reactions and 38 genes.

1. aconitase (half-reaction A, Citrate hydro-lyase), EC 4.2.1.3
   Citrate <=> cis-Aconitate + H2O  (cytosol)
   Genes: BAE71_RS02255 or (BAE71_RS09615 and BAE71_RS09615)

2. aconitase (half-reaction B, Isocitrate hydro-lyase), EC 4.2.1.3
   cis-Aconitate + H2O <=> Isocitrate  (cytosol)
   Genes: BAE71_RS02255 or (BAE71_RS09615 and BAE71_RS09615)

3. isocitrate dehydrogenase NAD irreversible
   Isocitrate + NAD+ => 2-Oxoglutarate + CO2 + NADH  (cytosol)

4. 2-oxoglutarate dehydrogenase, EC 1.2.4.2
   2-Oxoglutarate + H+ + Thiamine diphosphate => 3-Carboxy-1-hydroxypropyl-ThPP + CO2  (cytosol)
   Genes: 1240765.3.1070_11.peg or 1240765.3.1071_12.peg or 1240765.3.445_13.peg

5. 3-Carboxy-1-hydroxypropyl-ThPP:lipoamide, EC 1.2.4.2
   3-Carboxy-1-hydroxypropyl-ThPP + lipoamide <=> S-Succinyldihydrolipoamide + Thiamine diphosphate  (cytosol)
   Genes: 1240765.3.1070_11.peg or 1240765.3.1071_12.peg or 1240765.3.445_13.peg

6. Isocitrate Dehydrogenase (NADP), EC 1.1.1.42
   Isocitrate + NADP+ => 2-Oxoglutarate + CO2 + NADPH  (cytosol)
   Genes: 1240765.3.1734_7.peg

7. Isocitrate lyase, EC 4.1.3.1
   Isocitrate => glyoxylate + Succinate  (cytosol)
   Genes: 1240765.3.5117_41.peg

8. succinate dehydrogenase
   FAD + Succinate => FADH2 + Fumarate  (cytosol)

9. fumarate reductase, EC 1.3.99.1
   Fumarate + Menaquinol 8 => Menaquinone 8 + Succinate  (cytosol)
   Genes: 1240765.3.42_26.peg or 1240765.3.43_24.peg

10. Malate dehydrogenase (menaquinone 8 as acceptor), EC 1.1.5.4
   L-malate + Menaquinone 8 => Menaquinol 8 + Oxaloacetate  (cytosol)
   Genes: 1240765.3.3049_40.peg

11. Malate Dehydrogenase, EC 1.1.1.299, 1.1.1.37
   L-malate + NAD+ <=> H+ + NADH + Oxaloacetate  (cytosol)
   Genes: 1240765.3.1201_38.peg or 1240765.3.4219_38.peg

12. ITP oxaloacetate carboxy lyase adding ITP phosphoenolpyruvate forming, irreversible
   ITP(3-) + Oxaloacetate => CO2 + IDP(3-) + Phosphoenolpyruvate  (cytosol)
   Genes: WP_000050117.1 or BAE71_RS23280

13. Oxaloacetate synthase, reversible, EC 2.3.3.1, 2.3.3.3, 4.1.3.7
   Citrate + CoA + H+ <=> Acetyl-CoA + H2O + Oxaloacetate  (cytosol)
   Genes: 1240765.3.1064.peg

14. phosphoenolpyruvate carboxykinase, EC 4.1.1.49
   ATP + Oxaloacetate => ADP + CO2 + Phosphoenolpyruvate  (cytosol)
   Genes: BAE71_RS21845

15. succinate dehydrogenase (irreversible) (menaquinone8)
   Menaquinone 8 + Succinate => Fumarate + Menaquinol 8  (cytosol)
   Genes: 1240765.3.1066_29.peg or 1240765.3.1067_33.peg

16. fumarate reductase, EC 1.3.99.1
   2-Demethylmenaquinol 8 + Fumarate => 2-Demethylmenaquinone 8 + Succinate  (cytosol)
   Genes: 1240765.3.42_26.peg or 1240765.3.43_24.peg

17. succinate dehydrogenase (irreversible), EC 1.3.5.2
   Ubiquinone-8 + Succinate => Fumarate + Ubiquinol-8  (cytosol)
   Genes: 1240765.3.1066_29.peg or 1240765.3.1067_33.peg

18. fumarate reductase, EC 1.3.99.1
   Fumarate + Ubiquinol-8 => Ubiquinone-8 + Succinate  (cytosol)

19. succinyl-CoA synthetase (ADP-forming), EC 6.2.1.5
   ATP + CoA + Succinate <=> ADP + phosphate + Succinyl-CoA  (cytosol)
   Genes: 1240765.3.1072_21.peg or 1240765.3.1073_20.peg

20. succinyl-CoA:enzyme N6-(dihydrolipoyl)lysine S-succinyltransferase, irreversible
   dihydrolipoamide + Succinyl-CoA => S-Succinyldihydrolipoamide + CoA  (cytosol)
   Genes: 1240765.3.1070_11.peg or 1240765.3.1071_12.peg or 1240765.3.445_13.peg

21. Fumarase, EC 4.2.1.2
   Fumarate + H2O <=> L-malate  (cytosol)
   Genes: 1240765.3.2282_36.peg or 1240765.3.2283_34.peg or 1240765.3.28_36.peg or 1240765.3.5235_34.peg

22. (S)-Malate:FAD oxidoreductase, irreversible
   FAD + L-malate => FADH2 + Oxaloacetate  (cytosol)
   Genes: WP_000758086.1 or BAE71_RS15330

23. Malate dehydrogenase (ubiquinone 8 as acceptor), EC 1.1.5.4
   L-malate + Ubiquinone-8 => Oxaloacetate + Ubiquinol-8  (cytosol)
   Genes: 1240765.3.3049_40.peg

24. malic enzyme (NAD), EC 1.1.1.38
   L-malate + NAD+ => CO2 + NADH + Pyruvate  (cytosol)
   Genes: WP_000433475.1 or BAE71_RS10495

25. Citrate Lyase, EC 4.1.3.6
   Citrate => Acetate + Oxaloacetate  (cytosol)
   Genes: BAE71_RS04770 or BAE71_RS04765 or BAE71_RS04775

26. succinate dehyrdogenase, EC 1.3.99.1
   FADH2 + Ubiquinone-8 <=> FAD + Ubiquinol-8  (cytosol)
   Genes: ((BAE71_RS05300 or BAE71_RS00250) and (BAE71_RS00255 or BAE71_RS05295 or WP_000775540.1)) or BAE71_RS05285 or BAE71_RS05290